Carnobacterium_maltaromaticum_S47_bc42_testmultiplegenomes (TheMEMOLab/SalmonMicrobialGenomeAtlas_SMGA): Pentose and glucuronate interconversions
Organism: Carnobacterium maltaromaticum
5 reactions and 9 genes.

1. L-arabinitol:NADP oxidoreductase
   L-arabinitol + Nicotinamide adenine dinucleotide phosphate <-> L-arabinose + proton + Nicotinamide adenine dinucleotide phosphate - reduced  (cytosol)
   Genes: Carnobacterium_maltaromaticum_S47_bc42__testmultiplegenomes.RAST.CDS.4011 or Carnobacterium_maltaromaticum_S47_bc42__testmultiplegenomes.RAST.CDS.1301

2. 3-keto-L-gulonate 6-phosphate decarboxylase, EC 4.1.1.85
   3-keto-L-gulonate-6-phosphate + proton -> Carbon dioxide + L-Xylulose 5-phosphate  (cytosol)
   Genes: Carnobacterium_maltaromaticum_S47_bc42__testmultiplegenomes.RAST.CDS.1636 or Carnobacterium_maltaromaticum_S47_bc42__testmultiplegenomes.RAST.CDS.1635

3. L-ribulose-5-phosphate 3-epimerase
   L-Ribulose 5-phosphate <-> L-Xylulose 5-phosphate  (cytosol)
   Genes: Carnobacterium_maltaromaticum_S47_bc42__testmultiplegenomes.RAST.CDS.1637

4. L-ribulose-phosphate 4-epimerase, EC 5.1.3.4
   L-Ribulose 5-phosphate <-> D-xylulose 5-phosphate(2-)  (cytosol)
   Genes: Carnobacterium_maltaromaticum_S47_bc42__testmultiplegenomes.RAST.CDS.1639 or Carnobacterium_maltaromaticum_S47_bc42__testmultiplegenomes.RAST.CDS.1638

5. UDPglucoseNAD+ oxidoreductase
   Water + 2 Nicotinamide adenine dinucleotide + UDPglucose <-> 3 proton + 2 Nicotinamide adenine dinucleotide - reduced + UDP-D-glucuronate  (cytosol)
   Genes: Carnobacterium_maltaromaticum_S47_bc42__testmultiplegenomes.RAST.CDS.3486 or Carnobacterium_maltaromaticum_S47_bc42__testmultiplegenomes.RAST.CDS.3487

Genes: Carnobacterium_maltaromaticum_S47_bc42__testmultiplegenomes.RAST.CDS.4011, Carnobacterium_maltaromaticum_S47_bc42__testmultiplegenomes.RAST.CDS.1301, Carnobacterium_maltaromaticum_S47_bc42__testmultiplegenomes.RAST.CDS.1636, Carnobacterium_maltaromaticum_S47_bc42__testmultiplegenomes.RAST.CDS.1635, Carnobacterium_maltaromaticum_S47_bc42__testmultiplegenomes.RAST.CDS.1637, Carnobacterium_maltaromaticum_S47_bc42__testmultiplegenomes.RAST.CDS.1639, Carnobacterium_maltaromaticum_S47_bc42__testmultiplegenomes.RAST.CDS.1638, Carnobacterium_maltaromaticum_S47_bc42__testmultiplegenomes.RAST.CDS.3486, Carnobacterium_maltaromaticum_S47_bc42__testmultiplegenomes.RAST.CDS.3487